# Carbapenem biosynthesis - Alteromonas mediterranea DE1
KEGG pathway amaa00332
Organism: Alteromonas mediterranea DE1 (Prokaryotes > Bacteria > other Gammaproteobacteria > Alteromonas)
The steps and any description are KEGG's general ones. This genome's genes are matched to them by orthology.
Class: Metabolism > Biosynthesis of other secondary metabolites

Reactions
L-Glutamate => L-Glutamyl 5-phosphate. ATP + L-Glutamate <=> ADP + L-Glutamyl 5-phosphate (R00239, EC 2.7.2.11). Catalysed by glutamate 5-kinase: amad1_09920, amad1_20035.
L-Glutamyl 5-phosphate => L-Glutamate 5-semialdehyde. L-Glutamate 5-semialdehyde + Orthophosphate + NADP+ <=> L-Glutamyl 5-phosphate + NADPH + H+ (R03313, EC 1.2.1.41). Catalysed by glutamate-5-semialdehyde dehydrogenase: amad1_09925.
